Pyruvate metabolism in Lactobacillus crispatus
Subsystem of Lactobacillus crispatus strain VMC8 (Tjmoutinho/Lactobacillus), a genome-scale metabolic model of Lactobacillus crispatus. It holds 8 reactions and 8 genes.
The model file names no subsystems; reactions are grouped by the subsystem or pathway that their identifiers have in BiGG, VMH, KEGG or MetaCyc, so a group may be only a fragment of its pathway.

1. (R)-Lactate:ferricytochrome-c 2-oxidoreductase (rxn00146_c), EC 1.1.2.4
   2 Cytochrome c3+ + D-Lactate <-> Pyruvate + 2 H+ + 2 Cytochrome c2+  (cytosol)
   Genes: 47770__SBML_DOT!SBML_DOT__peg_._667

2. Pyruvate:oxygen 2-oxidoreductase (phosphorylating) (rxn00152_c), EC 1.2.3.3
   O2 + Phosphate + Pyruvate + H+ -> CO2 + H2O2 + Acetylphosphate  (cytosol)
   Genes: 47770__SBML_DOT!SBML_DOT__peg_._330

3. ATP:pyruvate,water phosphotransferase (rxn00147_c), EC 2.7.9.2
   H2O + ATP + Pyruvate -> Phosphate + AMP + Phosphoenolpyruvate + 3 H+  (cytosol)
   Genes: 47770__SBML_DOT!SBML_DOT__peg_._2415

4. phosphate:oxaloacetate carboxy-lyase (adding phosphate;phosphoenolpyruvate-forming) (rxn00251_c), EC 4.1.1.31
   Phosphate + Oxaloacetate + H+ <-> H2O + CO2 + Phosphoenolpyruvate  (cytosol)
   Genes: 47770__SBML_DOT!SBML_DOT__peg_._1620

5. (R)-Lactate:NAD+ oxidoreductase (rxn00500_c), EC 1.1.1.28
   NAD + D-Lactate <-> NADH + Pyruvate + H+  (cytosol)
   Genes: 47770__SBML_DOT!SBML_DOT__peg_._667 or 47770__SBML_DOT!SBML_DOT__peg_._667

6. (S)-Lactate:ferricytochrome-c 2-oxidoreductase (rxn00145_c), EC 1.1.2.3
   2 Cytochrome c3+ + L-Lactate <-> Pyruvate + 2 H+ + 2 Cytochrome c2+  (cytosol)
   Genes: 47770__SBML_DOT!SBML_DOT__peg_._1802 or 47770__SBML_DOT!SBML_DOT__peg_._2365 or 47770__SBML_DOT!SBML_DOT__peg_._268

7. oxaloacetate carboxy-lyase (pyruvate-forming) (rxn00162_c), EC 1.1.1.38, 1.1.1.40, 4.1.1.112
   Oxaloacetate + H+ -> CO2 + Pyruvate  (cytosol)
   Genes: 47770__SBML_DOT!SBML_DOT__peg_._2461

8. Pyruvaldehyde:NAD+ oxidoreductase (rxn00149_c), EC 1.2.1.22, 1.2.1.23, 1.2.1.3
   H2O + NAD + 2-Oxopropanal -> NADH + Pyruvate + 2 H+  (cytosol)

Genes: 47770__SBML_DOT!SBML_DOT__peg_._330, 47770__SBML_DOT!SBML_DOT__peg_._667, 47770__SBML_DOT!SBML_DOT__peg_._2415, 47770__SBML_DOT!SBML_DOT__peg_._1620, 47770__SBML_DOT!SBML_DOT__peg_._2461, 47770__SBML_DOT!SBML_DOT__peg_._1802, 47770__SBML_DOT!SBML_DOT__peg_._2365, 47770__SBML_DOT!SBML_DOT__peg_._268